One subsystem of Serratia_liquefaciens_S38_bc38 (TheMEMOLab/SalmonMicrobialGenomeAtlas_SMGA), a genome-scale metabolic model of Serratia liquefaciens: 3 reactions and 4 genes.

1. 4-Nitrophenyl phosphate phosphohydrolase
   4-nitrophenyl phosphate(2-) + H2O → H+ + phosphate + 4-Hydroxynitrobenzene, p-Nitrophenol  (cytosol)
   Genes: Serratia_liquefaciens_S38_bc38__testmultiplegenomes.RAST.CDS.1463

2. Acylamide aminohydrolase
   Benzamide + H2O → benzoate + Ammonium  (cytosol)
   Genes: Serratia_liquefaciens_S38_bc38__testmultiplegenomes.RAST.CDS.2147 or Serratia_liquefaciens_S38_bc38__testmultiplegenomes.RAST.CDS.929

3. vanillate:oxygen oxidoreductase (demethylating)
   H+ + NADH + O2 + Vanillate → Protocatechuate + formaldehyde + H2O + NAD+  (cytosol)
   Genes: Serratia_liquefaciens_S38_bc38__testmultiplegenomes.RAST.CDS.3877

Genes: Serratia_liquefaciens_S38_bc38__testmultiplegenomes.RAST.CDS.1463, Serratia_liquefaciens_S38_bc38__testmultiplegenomes.RAST.CDS.2147, Serratia_liquefaciens_S38_bc38__testmultiplegenomes.RAST.CDS.929, Serratia_liquefaciens_S38_bc38__testmultiplegenomes.RAST.CDS.3877

Subsystem: Aminobenzoate degradation